iJB1325_CBS513.88 (ModelSEED/ModelSEEDDatabase): Reactions with no subsystem (part 8 of 8)
Organism: Aspergillus niger CBS 513.88
1493 reactions and 1196 genes.

- 3-hydroxyoctanoyl-CoA + NAD+ -> 3-oxooctanoyl-CoA + NADH in the peroxisome. 3-hydroxyacyl-CoA dehydrogenase (EC 1.1.1.35), encoded by An13g03940 or An13g03940.
- 3-oxooctanoyl-CoA + Coenzyme A -> Acetyl coenzyme A + Hexanoyl-CoA in the peroxisome. 3-ketoacyl-CoA thiolase (EC 2.3.1.16), no gene assigned.
- Hexanoyl-CoA + FAD -> Hex-2-enoyl-CoA + FADH2 in the peroxisome. Acyl-CoA dehydrogenase (EC 1.3.99.3), encoded by An13g03940 or An13g03940.
- Hex-2-enoyl-CoA + Water -> 3-hydroxyhexanoyl-CoA in the peroxisome. Enoyl-CoA hydratase (EC 4.2.1.17), no gene assigned.
- 3-hydroxyhexanoyl-CoA + NAD+ -> 3-oxohexanoyl-CoA + NADH in the peroxisome. 3-hydroxyacyl-CoA dehydrogenase (EC 1.1.1.35), encoded by An13g03940 or An13g03940.
- 3-oxohexanoyl-CoA + Coenzyme A -> Acetyl coenzyme A + Butanoyl-CoA in the peroxisome. 3-ketoacyl-CoA thiolase (EC 2.3.1.16), no gene assigned.
- Butanoyl-CoA + FAD -> But-2-enoyl-CoA + FADH2 in the peroxisome. Acyl-CoA dehydrogenase (EC 1.3.99.3), encoded by An13g03940 or An13g03940.
- But-2-enoyl-CoA + Water -> 3-hydroxybutanoyl-CoA in the peroxisome. Enoyl-CoA hydratase (EC 4.2.1.17), no gene assigned.
- 3-hydroxybutanoyl-CoA + NAD+ -> Acetoacetyl coenzyme A + NADH in the peroxisome. 3-hydroxyacyl-CoA dehydrogenase (EC 1.1.1.35), encoded by An13g03940 or An13g03940.
- Acetoacetyl coenzyme A + Coenzyme A -> 2 Acetyl coenzyme A in the peroxisome. Acetyl-CoA C-acetyltransferase, acetoacetyl-CoA thiolase (EC 2.3.1.9), no gene assigned.
- Tetradecanoyl-CoA + FAD -> Tetradec-2-enoyl-CoA + FADH2 in the peroxisome. Acyl-CoA dehydrogenase (EC 1.3.99.3), encoded by An13g03940 or An13g03940.
- Hexadecanoyl-CoA + FAD -> Hexadec-2-enoyl-CoA + FADH2 in the peroxisome. Acyl-CoA dehydrogenase (EC 1.3.99.3), encoded by An13g03940 or An13g03940.
- Octadecanoyl-CoA + FAD -> Octadec-2-enoyl-CoA + FADH2 in the peroxisome. Acyl-CoA dehydrogenase (EC 1.3.99.3), encoded by An13g03940 or An13g03940.
- Phosphatidate used for cardiolipin + CTP -> Cdp-diacylglycerol used for cardiolipin + Pyrophosphate (mitochondrial) in the mitochondria. Cdp-diacylglycerol synthetase (phosphatidate cytidylyltransferase ) (EC 2.7.7.41), encoded by An07g09570.
- Nitrate + NADPH -> Water + Nitrite + NADP+ in the cytoplasm. Nitrate reductase (niaD) (EC 1.7.1.3), encoded by niaD.
- 3-Indoleacetonitrile + 2 Water -> Indoleacetate + Ammonia in the cytoplasm. Nitrilase (EC 3.5.5.1), encoded by An06g01960 or An08g08940 or An01g07510 or An01g12090 or An06g01970 or An08g10150 or An12g01260 or An16g06210 or An16g00550 or An18g01740.
- ATP + Water -> ADP + Orthophosphate in the cytoplasm. Artificial reaction, no gene assigned.
- D-Galacturonate + NADPH <-> L-Galactonate + NADP+ in the cytoplasm. D-galacturonic acid reductase (EC 1.1.1.365), encoded by An16g04770 or An02g07710.
- L-Galactonate -> 2-Keto-3-deoxy-L-galactonate + Water in the cytoplasm. L-galactonate dehydratase (EC 4.2.1.146), encoded by An16g05390.
- D-Galacturonate + NADH <-> L-Galactonate + NAD+ in the cytoplasm. D-galacturonic acid reductase (EC 1.1.1.365), encoded by An02g07710.
- L-fuconic acid <-> 2-dehydro-3-deoxy-L-fuconic acid + Water in the cytoplasm. L-fuconate dehydratase (EC 4.2.1.68), encoded by An16g05390.
- L-mannonic acid <-> 2-dehydro-3-deoxy-L-mannonic acid + Water in the cytoplasm. L-mannonic acid dehydratase, encoded by An16g05390 or An13g00920.
- NAD+ + L-Rhamnose <-> L-rhamnono-1,4-lactone + NADH in the cytoplasm. L-rhamnose-1-dehydrogenase (EC 1.1.1.173), encoded by An13g00930.
- Water + L-rhamnono-1,4-lactone <-> L-Rhamnonic acid in the cytoplasm. L-rhamnonic acid lactonase (EC 3.1.1.65), encoded by An13g00940.
- L-Rhamnonic acid <-> 2-keto-3-deoxy-L-rhamnonic acid + Water in the cytoplasm. L-rhamnonate dehydratase (EC 4.2.1.90), encoded by An13g00920.
- Naringin <-> D-Glucose (extracellular) + Quercitrin in the extracellular. Naringinase (EC 3.2.1.40), no gene assigned.
- D-Glucose (extracellular) -> 0.33 alpha-D-Glucose (extracellular) + 0.67 beta-D-Glucose (extracellular) in the extracellular. Non enzymatic reaction, no gene assigned.
- alpha-D-Glucose (extracellular) -> beta-D-Glucose (extracellular) in the extracellular. Mutarotase, encoded by An02g09090.
- Oxygen (extracellular) + beta-D-Glucose (extracellular) -> D-Glucono-1,5-lactone (extracellular) + Hydrogen peroxide (extracellular) in the extracellular. Glucose oxidase (EC 1.1.3.4), encoded by goxC or An07g00450.
- D-Glucono-1,5-lactone (extracellular) + Water (extracellular) -> D-Gluconate (extracellular) in the extracellular. Gluconolactonase (lactonase) (EC 3.1.1.17), encoded by An01g14730 or An12g01570 or An01g14730.
- D-Glucono-1,5-lactone (extracellular) + Water (extracellular) -> D-Gluconate (extracellular) in the extracellular. Spontaneous hydrolysis of the lactone, no gene assigned.
- 2 Hydrogen peroxide (extracellular) -> 2 Water (extracellular) + Oxygen (extracellular) in the extracellular. Catalase (catR) (EC 1.11.1.6), encoded by catR or An01g01550 or catR.
- Water (extracellular) + Maltose (extracellular) -> 2 alpha-D-Glucose (extracellular) in the extracellular. Alpha-glucosidase (Maltase) (aglA/aglU) (EC 3.2.1.20), encoded by aglU.
- Water (extracellular) + Lactose (extracellular) -> D-Galactose (extracellular) + alpha-D-Glucose (extracellular) in the extracellular. Beta-galactosidase (EC 3.2.1.23), encoded by lacA+ or An07g04420 or An14g05820.
- Water (extracellular) + Melibiose (extracellular) -> D-Galactose (extracellular) + alpha-D-Glucose (extracellular) in the extracellular. Alpha-galactosidase (melibiase) (aglC) (EC 3.2.1.22), encoded by aglC or aglC or aglC or aglA or aglB or An01g01320 or An11g06330 or An14g01800.
- Water (extracellular) + Stachyose (extracellular) -> D-Galactose (extracellular) + Raffinose (extracellular) in the extracellular. alpha-galactosidase (EC 3.2.1.22), encoded by suc1 or suc1 or aglC or aglC or aglA or aglB or An11g06330.
- Water (extracellular) + Raffinose (extracellular) -> D-Galactose (extracellular) + Sucrose (extracellular) in the extracellular. alpha-galactosidase (EC 3.2.1.22), encoded by suc1 or aglC or aglC or suc1 or aglA or aglB or An11g06330.
- Water (extracellular) + Sucrose (extracellular) -> D-Fructose (extracellular) + alpha-D-Glucose (extracellular) in the extracellular. Invertase (EC 3.2.1.26), encoded by An06g02420 or suc1 or inu1.
- Cellobiose (extracellular) + Water (extracellular) -> 2 D-Glucose (extracellular) in the extracellular. beta-glucosidase (EC 3.2.1.21), encoded by An06g02040 or An07g09760 or An08g08240 or An11g06090 or An15g01890 or An17g00520 or bgl1 or An03g03740.
- 10 Water (extracellular) + Tannic acid (extracellular) -> 10 Gallic acid + alpha-D-Glucose (extracellular) in the extracellular. tannin acyl hydrolase (tannase) (EC 3.1.1.20), encoded by bgl1 or An01g02740 or An08g08140 or An01g11560 or An01g14800 or An02g00350 or An03g05300 or An08g09800 or An09g00890 or An10g00910 or An11g01220 or An11g03590 or An13g03810 or An17g00830 or bgl1 or An04g04430 or An10g00950.
- Chitin + Water (extracellular) -> N-Acetyl-D-glucosamine in the extracellular. Chitinase (Endochitinase) (EC 3.2.1.52, 3.2.1.14), encoded by An14g07420 or An12g05330 or An01g05360 or An02g07020 or An01g05160 or An02g13580 or An04g04670 or An08g09030 or An09g06400 or An11g01160 or An12g02920 or An15g00840 or An19g00100 or An01g01920 or An03g02960 or An09g02240.
- L-Asparagine (extracellular) + Water (extracellular) -> L-Aspartate (extracellular) + Ammonia (extracellular) in the extracellular. Asparaginase (EC 3.5.1.1), encoded by An01g14960 or An18g03190.
- L-Glutamine (extracellular) + Water (extracellular) -> L-Glutamate (extracellular) + Ammonia (extracellular) in the extracellular. Glutaminase A (EC 3.5.1.2), encoded by An01g14960 or An02g06720 or An11g07960 or An01g14960 or An02g13750.
- Water (extracellular) + 3',5'-Cyclic AMP (extracellular) -> AMP (extracellular) in the extracellular. 3',5'-cyclic-nucleotide phosphodiesterase (EC 3.1.4.17), encoded by An01g04450 or An01g13010.
- Water (extracellular) + Quercitrin <-> Quercetin + L-Rhamnose (extracellular) in the extracellular. Naringinase (EC 3.2.1.66), no gene assigned.
- Oxygen (extracellular) + Quercetin -> Carbon monoxide + 2-(3,4-dihydroxybenzoyloxy)-4,6-dihydroxybenzoic acid in the extracellular. Quercetin 2,3-dioxygenase (EC 1.13.11.24), encoded by An01g01560.
- Water (extracellular) + 2-(3,4-dihydroxybenzoyloxy)-4,6-dihydroxybenzoic acid -> Protocatechuate (extracellular) + Phloroglucinol carboxylic acid in the extracellular. Splitting of oxygenated quercetin, no gene assigned.
- Water (extracellular) + alpha,alpha-Trehalose (extracellular) -> 2 alpha-D-Glucose (extracellular) in the extracellular. Acid trehalase (EC 3.2.1.28), encoded by An01g01540 or An01g01540.
- Acetylxylan + Water (extracellular) -> Acetate (extracellular) + Xylan in the extracellular. Acetyl esterases (EC 3.1.1.72), encoded by aceA.
- Water (extracellular) + Xylan -> D-Xylose (extracellular) in the extracellular. Xyalanse (EC 3.2.1.156), encoded by xynB or xynA or xlnD.
- Celluloseacetate + Water (extracellular) -> Acetate (extracellular) + Cellulose in the extracellular. Acetyl esterase (EC 3.1.1.-), encoded by aceA.
- 2 Cellulose + Water (extracellular) -> Cellobiose (extracellular) in the extracellular. Cellobiohydrolase (EC 3.2.1.91), encoded by cbhA or cbhB.
- Acetylated starch + Water (extracellular) -> Acetate (extracellular) + Starch in the extracellular. Acetyl esterase (EC 3.1.1.-), encoded by aceA.
- Water (extracellular) + Starch -> D-Glucose (extracellular) in the extracellular. alpha-amylase (EC 3.2.1.1), encoded by An01g13610 or glaA or An04g06930 or An11g03340.
- Feruloylated arabinoxylan + Water (extracellular) -> Arabinoxylan + Ferulic acid (extracellular) in the extracellular. Ferulic acid esterase (EC 3.1.1.1), encoded by An12g10390 or An03g04840 or An12g10390.
- Arabinoxylan + Water (extracellular) -> L-Arabinose (extracellular) + Xylan in the extracellular. Arabinoxylan-arabinofuranohydrolase, encoded by axhA.
- Cinnamoylated arabinoxylan + Water (extracellular) -> Arabinoxylan + Cinnamic acid in the extracellular. Ferulic acid esterase (EC 3.1.1.1), encoded by An12g10390 or An03g04840 or An12g10390.
- Cinnamic acid -> Carbon dioxide (extracellular) + Styrene in the extracellular. Phenacrylate decarboxylase (EC 4.1.1.102), encoded by An03g06590 and An03g06570.
- 3 Water (extracellular) + Tricaprin -> 3 Decanoate (extracellular) + Glycerol (extracellular) in the extracellular. Extracellular lipase; Phospholipase A, encoded by An16g01880 or An04g03590.
- 2 Water (extracellular) + Monogalactosyl-diacylglycerol -> 2 Carboxylic acid + Galactosylglycerol in the extracellular. Galactolipase (EC 3.1.1.26), encoded by An16g01880.
- Water (extracellular) + Monoacyl-choline -> Carboxylic acid + Glycerol-3-phosphatidylcholine in the extracellular. Lysophospholipase (EC 3.1.1.5), encoded by An16g01880 or An01g14940 or An04g03590 or An18g01090 or An09g01240 or An02g13220.
- 5 Water (extracellular) + Phytic acid -> 1D-myo-inositol 1-phosphate + 5 Orthophosphate (extracellular) in the extracellular. Phytase (EC 3.1.3.8), encoded by phyA or phyB.
- 1D-myo-inositol 1-phosphate + Water (extracellular) -> myo-Inositol + Orthophosphate (extracellular) in the extracellular. Acid phosphatase, encoded by phyB.
- Gallocatechin gallate + Water (extracellular) -> Gallic acid + (−)-gallocatechin in the extracellular. Tannase (EC 3.1.1.20), encoded by bgl1 or bgl1.
- chlorogenic acid + Water (extracellular) <-> trans-caffeic acid + Quinate (extracellular) in the extracellular. Chlorogenic acid hydrolase (EC 3.1.1.42), encoded by An07g04470.
- Water (extracellular) + Rutin -> Quercetin + Rutinose in the extracellular. beta-glycosidase, no gene assigned.
- Water (extracellular) + Rutinose -> D-Glucose (extracellular) + L-Rhamnose (extracellular) in the extracellular. alpha-L-rhamnosidase (EC 3.2.1.40), no gene assigned.
- Water (extracellular) + Naringin -> naringenin 7-O-β-D-glucoside + L-Rhamnose (extracellular) in the extracellular. alpha-l-rhamnosidase (EC 3.2.1.40), encoded by An01g06620 or An11g03340.
- Water (extracellular) + naringenin 7-O-β-D-glucoside -> D-Glucose (extracellular) + Naringenin in the extracellular. beta-glucosidase, no gene assigned.
- Water (extracellular) + Rutin -> quercetin 3-O-β-D-glucopyranoside + L-Rhamnose (extracellular) in the extracellular. alpha-L-rhamnosidase (EC 3.2.1.40), encoded by An01g06620 or An11g03340.
- Water (extracellular) + Hesperidin -> hesperetin 7-O-β-D-glucoside + L-Rhamnose (extracellular) in the extracellular. alpha-L-rhamnosidase (EC 3.2.1.40), encoded by An01g06620 or An11g03340.
- Benzylamine (extracellular) + Water (extracellular) + Oxygen (extracellular) -> Benzaldehyde + Hydrogen peroxide (extracellular) + Ammonia (extracellular) in the extracellular. Amine oxidase (EC 1.4.3.6), encoded by AO-I or AO-I.
- Hydrogen peroxide (extracellular) + L-Methionine (extracellular) -> Water (extracellular) + Methionine S-oxide in the extracellular. Spontaneous oxidation of methionine, no gene assigned.
- Water (extracellular) + n-hexylamine + Oxygen (extracellular) -> Hydrogen peroxide (extracellular) + hexanal + Ammonia (extracellular) in the extracellular. Amine oxidase (EC 1.4.3.6), encoded by AO-I or AO-I.
- Butylamine (extracellular) + Water (extracellular) + Oxygen (extracellular) -> Butanal + Hydrogen peroxide (extracellular) + Ammonia (extracellular) in the extracellular. Amine oxidase (EC 1.4.3.6), encoded by AO-I or AO-I.
- Water (extracellular) + Oxygen (extracellular) + propylamine -> Hydrogen peroxide (extracellular) + Ammonia (extracellular) + Propionaldehyde (extracellular) in the extracellular. Amine oxidase (EC 1.4.3.6), encoded by AO-I or AO-I.
- Water (extracellular) + Oxygen (extracellular) + Phenylethylamine -> Hydrogen peroxide (extracellular) + Ammonia (extracellular) + Phenylacetaldehyde (extracellular) in the extracellular. Amine oxidase (EC 1.4.3.4), encoded by AO-I or AO-I.
- 2 beta-1,4-Mannan + Water (extracellular) -> beta-mannobiose in the extracellular. endo-beta-1,4-mannanase (EC 3.2.1.25), encoded by An05g01320 or mndA.
- beta-mannobiose + Water (extracellular) -> 2 D-Mannose (extracellular) in the extracellular. endo-beta-1,4-mannanase (EC 3.2.1.25), encoded by An05g01320 or mndA.
- Water (extracellular) + xyloglucan (beta-1,4-glucose backbone with alpha-6,1-Xylose) -> 1,4-beta-D-glucan + D-Xylose (extracellular) in the extracellular. alpha-xylosidase (EC 3.2.1.177), encoded by An09g03300 or An01g03340.
- 1,4-beta-D-glucan + Water (extracellular) -> D-Glucose (extracellular) in the extracellular. endo-glucanase (EC 3.2.1.84), encoded by eglB or eglA or An01g01870 or An16g06800.
- Water (extracellular) + Inulin -> D-Fructose (extracellular) in the extracellular. exo-inulinase (EC 3.2.1.7), encoded by inu1 or inuA.
- Water (extracellular) + Polygalacturonate -> D-Galacturonate (extracellular) in the extracellular. Endo-Polygalacturonase, encoded by pgaA or pgaII or pgaE or pgaC or pgaI or pgaB.
- Water (extracellular) + Methylated galacturonate -> Methanol (extracellular) + Polygalacturonate in the extracellular. Pectin methyl esterase (EC 3.1.1.11), encoded by pmeA.
- alpha 1,3-glucan + Water (extracellular) -> D-Glucose (extracellular) in the extracellular. endo-alpha-1,3-glucanase (EC 3.2.1.84), encoded by An07g08640.
- Arabinan + Water (extracellular) -> L-Arabinose (extracellular) in the extracellular. alpha-arabinofuranosidase (EC 3.2.1.55), encoded by abfB or abnA.
- Water (extracellular) + 2 Proton (extracellular) + Rhamnogalacturonan -> D-Galacturonate (extracellular) + L-Rhamnose (extracellular) in the extracellular. Rhamnogalacturonan
Hydrolase, encoded by rhgA or rhgB.
- 1,2-alpha-mannobiose + Water (extracellular) -> 2 D-Mannose (extracellular) in the extracellular. 1,2-alpha-mannosidase (EC 3.2.1.24), no gene assigned.
- Water (extracellular) + Phloretin -> Phloretic acid + Phloroglucinol in the extracellular. Phloretin hydrolase (EC 3.7.1.4), encoded by An03g03740 or An03g03740.
- Water (extracellular) + Phlorizin -> D-Glucose (extracellular) + Phloretin in the extracellular. Deglycosylation of Phlorizin; Glucosidase, no gene assigned.
- Water (extracellular) + O-Phosphotyrosine -> Orthophosphate (extracellular) + L-Tyrosine (extracellular) in the extracellular. Phytase side reaction, encoded by phyB.
- Water (extracellular) + Proton (extracellular) + L-Methionine (extracellular) -> Methanethiol + Ammonium + 2-Oxobutanoate in the extracellular. L-methioninase (EC 4.4.1.11), encoded by An09g06710 or An09g06710.
- Glycyrrhizinic acid + Water (extracellular) -> 2-(β-D-glucopyranosyluronic acid)-D-glucuronic acid + Glycyrrhetinic acid in the extracellular. Glycyrrhizinate beta-glucuronidase (EC 3.2.1.128), no gene assigned.
- Water (extracellular) + Oxygen (extracellular) + Putrescine -> 4-aminobutanal + Hydrogen peroxide (extracellular) + Ammonia (extracellular) in the extracellular. Putrescine oxidase (EC 1.4.3.10), encoded by An13g02480.
- 3 Water (extracellular) + Triolein -> 3 Octadecenoate (extracellular) + Glycerol (extracellular) in the extracellular. Lipase (EC 3.1.1.3), no gene assigned.
- Water (extracellular) + Urethane -> Carbon dioxide (extracellular) + Ethanol (extracellular) + Ammonia (extracellular) in the extracellular. Urethane amidohydrolase (decarboxylating) (EC 3.5.1.75), no gene assigned.
- Gentiobiose + Water (extracellular) -> 2 D-Glucose (extracellular) in the extracellular. Beta-glucosidase (beta-1,6) (EC 3.2.1.21), no gene assigned.
- Water (extracellular) + Turanose -> D-Fructose (extracellular) + alpha-D-Glucose (extracellular) in the extracellular. Alpha-glucosidase (alpha-1,3) (EC 3.2.1.84), no gene assigned.
- Water (extracellular) + Oxygen (extracellular) + Tyramine -> Hydrogen peroxide (extracellular) + Ammonia (extracellular) + Tyrosol in the extracellular. Amine oxidase (EC 1.4.3.4), encoded by AO-I or AO-I.
- Water (extracellular) + Histamine + Oxygen (extracellular) -> Hydrogen peroxide (extracellular) + Histaminol + Ammonia (extracellular) in the extracellular. Amine oxidase (EC 1.4.3.4), encoded by AO-I or AO-I.
- Arbutin + Water (extracellular) -> D-Glucose (extracellular) + Hydroquinone in the extracellular. Arbutin beta-glucosidase, no gene assigned.
- Water (extracellular) + (R)-amygdalin -> D-Glucose (extracellular) + (R)-prunasin in the extracellular. Amygdalin beta-glucosidase (EC 3.2.1.117), no gene assigned.
- Water (extracellular) + (R)-prunasin -> D-Glucose (extracellular) + (R)-Mandelonitrile in the extracellular. Prunasin beta-glucosidase, no gene assigned.
- Water (extracellular) + Maltitol -> alpha-D-Glucose (extracellular) + D-Sorbitol (extracellular) in the extracellular. Maltitol alpha-glucosidase, no gene assigned.
- Water (extracellular) + Palatinose -> D-Fructose (extracellular) + alpha-D-Glucose (extracellular) in the extracellular. Palatinose hydrolase, no gene assigned.
- Glycogen + Water (extracellular) -> alpha-D-Glucose (extracellular) in the extracellular. Glucoamylase (EC 3.2.1.48), encoded by glaA.
- Water (extracellular) + Proton (extracellular) + Propionamide -> Ammonium + Propanoate (extracellular) in the extracellular. Amidase (EC 3.5.1.4), encoded by An02g00190 or An02g00190.
- acetamide + Water (extracellular) -> Acetate (extracellular) + Ammonia (extracellular) in the extracellular. acetamidase (EC 3.5.1.4), no gene assigned.
- acetamide + Water -> Acetate + Ammonia in the cytoplasm. acetamidase (EC 3.5.1.4), encoded by An11g02980 or An11g02980.
- Water + Sucrose -> D-Fructose + alpha-D-Glucose in the cytoplasm. Invertase (EC 3.2.1.26), encoded by An15g00320 or An15g00320.
- Water + Cyanide -> Formamide in the cytoplasm. Cyanide hydratase (EC 4.2.1.66), encoded by An01g14550.
- Formamide + Water -> Formate + Ammonia in the cytoplasm. Formamidase (EC 2.5.1.49), encoded by An07g05830 or An07g05830.
- 2 Water + Phenylacetonitrile -> Ammonia + Phenylacetate in the cytoplasm. Arylacetonitrilase (EC 3.5.5.1), encoded by An16g00550 or An18g01740 or An16g00550 or An18g01740.
- 2 Water + (R)-Mandelonitrile -> (R)-Mandelate + Ammonia in the cytoplasm. Mandelonitrilase (EC 3.5.5.1), encoded by An16g00550 or An18g01740 or An16g00550 or An18g01740.
- (R)-Mandelate + NAD+ <-> Benzoylformate + NADH in the cytoplasm. D-mandelate dehydrogenase (EC 1.1.1.379), no gene assigned.
- (S)-Mandelate + NAD+ <-> Benzoylformate + NADH in the cytoplasm. L-mandelate dehydrogenase (EC 1.1.99.31), no gene assigned.
- Benzoylformate -> Benzaldehyde + Carbon dioxide in the cytoplasm. Benzoylformate decarboxylase (EC 4.1.1.7), encoded by An02g05590.
- 2 Water + (S)-Mandelonitrile -> (S)-Mandelate + Ammonia in the cytoplasm. Mandelonitrilase (EC 3.5.5.1), encoded by An18g01740 or An18g01740.
- N-phenylacetamide -> nygerone A in the cytoplasm. nygerone A synthesis, no gene assigned.
- 2 5-aminolevulinic acid -> 2 Water + Porphobilinogen in the cytoplasm. 5-aminolevulinic acid dehydratase (EC 4.2.1.24), encoded by An08g00010.
- Fe2+ -> Fe3+ in the extracellular. Ferroxidase (EC 1.16.3.1), encoded by An01g08960.
- Coprogen B without iron bound + Fe3+ -> Coprogen B with iron bound + 3 Proton (extracellular) in the extracellular. Iron binding to coprogen B, no gene assigned.
- Proton (extracellular) + Superoxide -> Hydrogen peroxide (extracellular) + Oxygen (extracellular) in the extracellular. Superoxide dismutase (EC 1.15.1.1), encoded by An04g04870.
- 2 L-Cysteine (extracellular) + Oxygen (extracellular) -> Cystine + Hydrogen peroxide (extracellular) in the extracellular. Sulfhydryl oxidase (Sox) (EC 1.8.3.3), encoded by Sox or Sox.
- Oxygen (extracellular) + 2 Glutathione -> Hydrogen peroxide (extracellular) + Oxidized glutathione in the extracellular. Sulfhydryl oxidase (EC 1.8.3.2), no gene assigned.
- 2 Catechol + Oxygen (extracellular) -> 2 1,2-benzoquinone + 2 Water (extracellular) in the extracellular. Catechol oxidase (EC 1.1.3.14), encoded by An01g09220.
- FADH2 (extracellular) + Oxygen (extracellular) -> FAD (extracellular) + Hydrogen peroxide (extracellular) in the extracellular. Regernation of extracellular FAD, no gene assigned.
- Ferrichrome (no iron bound); Deferrichrome + Fe3+ -> Ferrichrome (iron bound) + 3 Proton (extracellular) in the extracellular. Iron uptake of ferrichrome, no gene assigned.
- ATP + Coenzyme A + (R)-Mevalonate -> AMP + Mevalonyl-CoA + Pyrophosphate in the peroxisome. Mevalonyl-CoA ligase, encoded by An06g01320.
- Mevalonyl-CoA -> Anhydromevalonyl-CoA + Water in the peroxisome. Mevalonyl-CoA hydratase, encoded by An03g03550.
- Anhydromevalonyl-CoA + N5-hydroxy-L-ornithine -> Coenzyme A + N(5)-anhydromevalonyl-N(5)-hydroxy-L-ornithine in the peroxisome. Anhydromevalonyl-CoA transferase, encoded by An03g03540.
- 3 N(5)-anhydromevalonyl-N(5)-hydroxy-L-ornithine -> Coprogen B without iron bound + 3 Water in the cytoplasm. Coprogen B synthase, encoded by An03g03520.
- NADPH + Oxygen + Orcinol -> 2,3,5-trihydroxytoluene + Water + NADP+ in the cytoplasm. Orcinol hydroxylase (EC 1.14.13.6), no gene assigned.
- 2,3,5-trihydroxytoluene + Water + Oxygen -> Acetate + Acetylpyruvic acid in the cytoplasm. Unknown intermediates, no gene assigned.
- Acetylpyruvic acid + Water -> Acetate + Pyruvate in the cytoplasm. Acetylpyruvate hydrolase (EC 3.7.1.6), encoded by An01g05820.
- Sorbic acid -> 1,3-pentadiene + Carbon dioxide (extracellular) in the extracellular. Phenacrylate decarboxylase (EC 4.1.1.102), encoded by An03g06570 and An03g06590.
- Gallic acid + Oxygen -> Oxygenated gallic acid; 4-carboxy-2-hydroxyhexa-2,4-dienedioic acid in the cytoplasm. Oxygenation of gallic acid, no gene assigned.
- NADPH + Oxygen + Oxygenated gallic acid; 4-carboxy-2-hydroxyhexa-2,4-dienedioic acid -> cis-Aconitate + Carbon dioxide + Water + NADP+ in the cytoplasm. Decarboxylation of oxygenated gallic acid, no gene assigned.
- D-Phenylalanine + Water + Oxygen -> Hydrogen peroxide + Ammonia + Phenylpyruvate in the cytoplasm. D-aminoacid oxidase (EC 1.4.3.3), no gene assigned.
- Agmatine + Water + Oxygen -> 4-Guanidinobutyraldehyde + Hydrogen peroxide + Ammonia in the cytoplasm. Agmatine oxidase (EC 1.4.3.21), no gene assigned.
- 4-Guanidinobutyraldehyde + Water + NAD+ -> 4-Guanidinobutanoate + NADH in the cytoplasm. 4-Guanidinobutyraldehyde dehydrogenase (EC 1.2.1.54), no gene assigned.
- Water + Methylamine + Oxygen -> Formaldehyde + Hydrogen peroxide + Ammonia in the cytoplasm. Methylamine oxidase (EC 1.4.3.6), encoded by An17g00010 or An17g00010.
- Water + n-hexylamine + Oxygen -> Hydrogen peroxide + hexanal + Ammonia in the cytoplasm. Amine oxidase (EC 1.4.3.6), encoded by An17g00010 or maoN or An17g00010 or maoN.
- ATP + Coenzyme A + Pimelic acid -> AMP + 6-Carboxyhexanoyl-CoA + Pyrophosphate in the peroxisome. Pimelyl-CoA Synthetase (EC 6.2.1.14), encoded by An16g04830.
- L-Alanine + 6-Carboxyhexanoyl-CoA -> 8-Amino-7-oxononanoate; KAPA + Carbon dioxide + Coenzyme A in the peroxisome. 8-Amino-7-oxononanoate synthase (EC 2.3.1.47), encoded by An15g01980 or An15g01980.
- (2R,3S)-2,3-dimethylmalic acid -> Propanoate + Pyruvate in the cytoplasm. (2R,3S)-dimethylmalate lyase (EC 4.1.3.32), encoded by An07g08390.
- Water + NAD+ -> Adenine + Deadenylated NAD in the cytoplasm. N-ribosyl-purine ribohydrolase (EC 3.2.2.1), encoded by An08g03980.
- Water + NADH -> (R)-NADHX in the cytoplasm. Hydration of NADH at high temperatures, no gene assigned.
- (S)-NADHX <-> (R)-NADHX in the cytoplasm. NADHX epimerase, encoded by An03g04610.
- Water + NADH -> (S)-NADHX in the cytoplasm. Hydration of NADH at high temperatures, no gene assigned.
- ATP + (S)-NADHX -> ADP + NADH + Orthophosphate in the cytoplasm. NADHX reductase, encoded by An16g04910.
- Water + NADPH -> (R)-NADPHX in the cytoplasm. Hydration of NADPH at high temperatures, no gene assigned.
- (R)-NADPHX <-> (S)-NADPHX in the cytoplasm. NADPHX epimerase, encoded by An03g04610.
- ATP + (S)-NADPHX -> ADP + NADPH + Orthophosphate in the cytoplasm. NADPHX reductase, encoded by An16g04910.
- Water + NADPH -> (S)-NADPHX in the cytoplasm. Hydration of NADPH at high temperatures, no gene assigned.
- Water + NADH -> (R)-NADHX in the cytoplasm. Glyceraldehyde 3-phosphate dehydrogenase side activity, encoded by gpdA.
- Water + NADH -> (S)-NADHX in the cytoplasm. Glyceraldehyde 3-phosphate dehydrogenase side activity, encoded by gpdA.
- Water + NADPH -> (R)-NADPHX in the cytoplasm. Glyceraldehyde 3-phosphate dehydrogenase side activity, encoded by gpdA.
- Water + NADPH -> (S)-NADPHX in the cytoplasm. Glyceraldehyde 3-phosphate dehydrogenase side activity, encoded by gpdA.
- Arsenic acid + NADPH -> Arsenous acid + Water + NADP+ in the cytoplasm. Arsenate reductase, encoded by An05g01180.
- Arsenic acid + NADH -> Arsenous acid + Water + NAD+ in the cytoplasm. Arsenate reductase, encoded by An05g01180.
- (E)-indol-3-ylacetaldoxime -> 3-Indoleacetonitrile + Water (extracellular) in the extracellular. Indoleacetaldoxime dehydratase (EC 4.99.1.6), no gene assigned.
- Gallic acid -> Carbon dioxide + pyrogallol in the cytoplasm. Gallate decarboxylase (EC 4.1.1.59), no gene assigned.
- 2 Hydrogen peroxide -> 2 Water + Oxygen in the peroxisome. Catalase (EC 1.11.1.6), encoded by An03g05660 or An02g02750 or An01g01830 or An03g05660 or An02g02750 or An14g07200 or An01g01830.
- Proton + Superoxide -> Hydrogen peroxide + Oxygen (mitochondrial) in the mitochondria. Superoxide dismutase (EC 1.15.1.1), encoded by An01g12530.
- 0.5 Oxygen (mitochondrial) + Ubiquinol (mitochondrial) -> Water (mitochondrial) + Ubiquinone (mitochondrial) in the mitochondria. Alternative Oxidase (aox; Mitochondrial ubiquinol oxidase), encoded by aox1.
- Coproporphyrinogen III + Oxygen (mitochondrial) -> 2 Carbon dioxide + 2 Water (mitochondrial) + Protoporphyrinogen IX in the mitochondria. Coproporphyrinogen oxidase (EC 1.3.3.3), encoded by An07g10040.
- 3 Oxygen (mitochondrial) + Protoporphyrinogen IX -> 3 Hydrogen peroxide + Protoporphyrin IX in the mitochondria. Protoporphyrinogen oxidase (EC 1.3.3.4), encoded by An11g01580.
- Fe2+ + Protoporphyrin IX -> Heme b + 2 Proton in the mitochondria. Protoporphyrin ferrochelatase (EC 4.99.1.1), encoded by An15g02690.
- ATP + Aminoacyl-tRNA (Val) + L-Valine -> Aminoacyl-tRNA (Val) loaded + AMP + Pyrophosphate in the cytoplasm. Aminoacyl-tRNA synthetase (Val), encoded by An16g08020.
- ATP + L-Leucine + Aminoacyl-tRNA (Leu) -> Aminoacyl-tRNA (Leu) loaded + AMP + Pyrophosphate in the cytoplasm. Aminoacyl-tRNA synthetase (Leu), encoded by An15g00420 or An06g01830.
- ATP + L-Isoleucine + Aminoacyl-tRNA (Ile) -> Aminoacyl-tRNA (Ile) loaded + AMP + Pyrophosphate in the cytoplasm. Aminoacyl-tRNA synthetase (Ile), encoded by An08g06770 or An12g01480.
- 4-aminobutanal + Water + NAD+ -> 4-Aminobutanoate + NADH in the cytoplasm. Aminobutyraldehyde dehydrogenase (EC 1.2.1.19), no gene assigned.
- Ethanesulfonic acid + NADPH + Oxygen -> Acetaldehyde + Water + Sulfite + NADP+ in the cytoplasm. Alkanesulfonate monooxygenase (EC 1.14.14.5), encoded by An03g02280.
- Hydroquinone + NADPH + Oxygen -> Benzene-1,2,4-triol + Water + NADP+ in the cytoplasm. Hydroquinone oxygenase (EC 1.14.13.-), no gene assigned.
- Octadecenoyl-CoA + 3 Coenzyme A + 3 FAD + 3 Water + 3 NAD+ -> 3 Acetyl coenzyme A + Dodec-2-enoyl-CoA + 3 FADH2 + 3 NADH in the peroxisome. 3 cycles of beta oxidation + isomerization, no gene assigned.
- FADH2 + Oxygen -> FAD + Hydrogen peroxide in the peroxisome. Regernation of peroxisomal FAD, no gene assigned.
- D-Arabinono-1,4-lactone + Oxygen -> D-erythro-ascorbic acid; dehydro-D-arabinono-1,4-lactone + Hydrogen peroxide in the cytoplasm. D-arabinono-1,4-lactone oxidase (EC 1.1.3.37), encoded by An03g03460.
- dATP + dCTP + dGTP + dTTP -> Deoxyribonucleic acid in the mitochondria. DNA-directed DNA polymerase, encoded by An14g06560 or An14g06560.
- ATP (mitochondrial) + CTP + GTP (mitochondrial) + UTP -> Ribonucleic acid in the mitochondria. DNA-directed RNA polymerase, encoded by An15g05790 or An15g05790.
- Octadecadienoyl-CoA + 7 Coenzyme A + 7 FAD + 9 Water + 9 NAD+ -> Acetoacetyl coenzyme A + 7 Acetyl coenzyme A + 7 FADH2 + 9 NADH in the peroxisome. Lumped beta oxidation for unsaturated fatty acid, no gene assigned.
- Octadecatrienoyl-CoA + 7 Coenzyme A + 6 FAD + 9 Water + 9 NAD+ -> Acetoacetyl coenzyme A + 7 Acetyl coenzyme A + 6 FADH2 + 9 NADH in the peroxisome. Lumped beta oxidation for unsaturated fatty acid, no gene assigned.
- Heptadecenoyl-CoA + 7 Coenzyme A + 6 FAD + 8 Water + 8 NAD+ -> 7 Acetyl coenzyme A + 6 FADH2 + 8 NADH + Propanoyl-CoA in the peroxisome. Lumped beta oxidation for unsaturated fatty acid, no gene assigned.
- Hexadecadienoyl-CoA + 6 Coenzyme A + 6 FAD + 8 Water + 8 NAD+ -> Acetoacetyl coenzyme A + 6 Acetyl coenzyme A + 6 FADH2 + 8 NADH in the peroxisome. Lumped beta oxidation for unsaturated fatty acid, no gene assigned.
- Hexadecenoyl-CoA + 6 Coenzyme A + 7 FAD + 8 Water + 8 NAD+ -> Acetoacetyl coenzyme A + 6 Acetyl coenzyme A + 7 FADH2 + 8 NADH in the peroxisome. Lumped beta oxidation for unsaturated fatty acid, no gene assigned.
- Tetradecenoyl-CoA + 5 Coenzyme A + 6 FAD + 7 Water + 7 NAD+ -> Acetoacetyl coenzyme A + 5 Acetyl coenzyme A + 6 FADH2 + 7 NADH in the peroxisome. Lumped beta oxidation for unsaturated fatty acid, no gene assigned.
- ATP + Coenzyme A + Sebacic acid -> AMP + Sebacoyl-CoA + Pyrophosphate in the peroxisome. Acyl-CoA synthetase (EC 6.2.1.3), encoded by An16g04830.
- ATP + Decanoate + Coenzyme A -> AMP + Decanoyl-CoA + Pyrophosphate in the peroxisome. Acyl-CoA synthetase (EC 6.2.1.3), encoded by An09g06740 or An16g04830 or An09g06740.
- ATP + Octanoate + Coenzyme A -> AMP + Octanoyl-CoA + Pyrophosphate in the peroxisome. Acyl-CoA synthetase (EC 6.2.1.3), encoded by An09g06740 or An16g04830 or An09g06740.
- ATP + Hexanoate + Coenzyme A -> AMP + Hexanoyl-CoA + Pyrophosphate in the peroxisome. Acyl-CoA synthetase (EC 6.2.1.3), encoded by An09g06740 or An16g04830 or An09g06740.
- ATP + Heptanoate + Coenzyme A -> AMP + Heptanoyl-CoA + Pyrophosphate in the peroxisome. Acyl-CoA synthetase (EC 6.2.1.3), encoded by An09g06740 or An16g04830 or An09g06740.
- AMP + Water -> IMP + Ammonia in the cytoplasm. AMP deaminase (EC 3.5.4.6), encoded by An03g06970.
- 4 L-Cysteine + 4 Fe2+ -> Iron-sulfur cluster (4F4S) + 4 L-Alanine (mitochondrial) in the mitochondria. Iron sulfur cluster formation (4Fe4S), encoded by An04g01170 and An09g04280 and An11g09840.
- 2 L-Cysteine + 2 Fe2+ -> Iron-sulfur cluster (2F2S) + 2 L-Alanine (mitochondrial) in the mitochondria. Iron sulfur cluster formation (2Fe2S), encoded by An04g01170 and An09g04280 and An11g09840.
- Water + Turanose -> D-Fructose + alpha-D-Glucose in the cytoplasm. Alpha-glucosidase (alpha-1,3) (EC 3.2.1.84), no gene assigned.
- Oxygen + Vanillyl alcohol -> Hydrogen peroxide + Vanillin in the peroxisome. Vanillyl alcohol oxidase (EC 1.1.3.38), encoded by An09g01380.
- cis-3-hydroxy-L-proline -> Water + 1-pyrroline-2-carboxylate in the cytoplasm. cis-3-hydroxy-L-proline dehydratase (EC 4.2.1.-), encoded by An05g02230.
- NADPH + 1-pyrroline-2-carboxylate -> NADP+ + L-Proline in the cytoplasm. 1-Pyrroline-2-carboxylate reductase (EC 1.5.1.1), encoded by An11g06170.
- trans-3-hydroxy-L-proline -> Water + 1-pyrroline-2-carboxylate in the cytoplasm. trans-3-hydroxy-L-proline dehydratase (EC 4.2.1.77), no gene assigned.
- GTP + 3 Water -> 2,5-diamino-6-(1-D-ribosylamino)pyrimidin-4(3H)-one 5'-phosphate + Formate + Pyrophosphate in the cytoplasm. GTP cyclohydrolase II (EC 3.5.4.25), encoded by An08g06370.
- 2,5-diamino-6-(1-D-ribosylamino)pyrimidin-4(3H)-one 5'-phosphate + NADPH -> 2,5-diamino-6-(5-phosphono)ribitylamino-4(3H)-pyrimidinone + NADP+ in the cytoplasm. HTP reductase (EC 1.1.1.302), encoded by An01g01960.
- 2,5-diamino-6-(5-phosphono)ribitylamino-4(3H)-pyrimidinone + Water -> 5-amino-6-(5-phospho-β-D-ribosylamino)uracil + 2 Intracellular protons + Ammonia in the cytoplasm. DRAP deaminase (EC 3.5.4.26), encoded by An02g01980 or An15g06730.
- Isocitrate + NADP+ <-> 2-Oxoglutarate + Carbon dioxide + NADPH in the peroxisome. Isocitrate dehydrogenase (NADP+) (EC 1.1.1.42), encoded by icdA or icdA.
- 2 Hydrogen peroxide -> 2 Water (mitochondrial) + Oxygen (mitochondrial) in the mitochondria. Catalase (EC 1.11.1.6), no gene assigned.
- ATP + Eicosanoate + Coenzyme A -> AMP + Eicosanoyl-CoA + Pyrophosphate in the peroxisome. Acyl-CoA synthetase (EC 6.2.1.3), encoded by An09g06740 or An16g04830 or An09g06740.
- biotin sulfoxide + NADH -> Biotin + Water + NAD+ in the cytoplasm. Biotin sulfoxide reductase (EC 1.-.-.-), no gene assigned.
- Biotin + Hydrogen peroxide -> biotin sulfoxide + Water in the cytoplasm. Spontaneous oxidation of biotin, no gene assigned.
- biotin sulfoxide + NADPH -> Biotin + Water + NADP+ in the cytoplasm. Biotin sulfoxide reductase (EC 1.-.-.-), no gene assigned.